Gut microbiome atlas model msp_0649: Selenocompound metabolism
Organism: Acidaminococcus sp. Marseille-P4266 (metagenomic species pangenome msp_0649)
6 reactions.
The model file names no subsystems; reactions are grouped by the subsystem or pathway that their identifiers have in BiGG, VMH, KEGG or MetaCyc, so a group may be only a fragment of its pathway.

1. Selenomethionine methanethiol-lyase (deaminating), EC 4.4.1.11
   H2O + Selenomethionine <=> NH3 + 2-Oxobutyrate + Methaneselenol  (cytosol)

2. ATP:sulfate adenylyltransferase, EC 2.7.7.4
   ATP + Selenate <=> PPi + Adenylylselenate  (cytosol)

3. O-Succinyl-L-homoserine succinate-lyase (adding cysteine), EC 2.5.1.48
   Selenocysteine + O-Succinylhomoserine <=> Succinate + H+ + Selenocystathionine  (cytosol)

4. Selenocystathionine L-homocysteine-lyase (deaminating), EC 4.4.1.8
   H2O + Selenocystathionine => NH3 + Pyruvate + Selenohomocysteine  (cytosol)

5. O-Phosphorylhomoserine succinate-lyase (adding cysteine), EC 2.5.1.48
   Selenocysteine + O-Phosphorylhomoserine <=> Phosphate + H+ + Selenocystathionine  (cytosol)

6. Hydrogen selenide:NADP+ oxidoreductase, EC 1.8.1.-
   3 NADPH + 3 H+ + Selenite => 3 H2O + 3 NADP + Selenide  (cytosol)